KBase model GCF_000230895.2, a genome-scale metabolic model of Mycolicibacterium rhodesiae NBB3: subsystems with one or two reactions
The model file names no subsystems; reactions are grouped by the subsystem or pathway that their identifiers have in BiGG, VMH, KEGG or MetaCyc, so a group may be only a fragment of its pathway.

Biosynthesis of siderophore group nonribosomal peptides
1. Isochorismate pyruvate-hydrolase, EC 3.3.2.1
   H2O + Isochorismate -> Pyruvate + 2,3-Dihydroxy-2,3-dihydrobenzoate  (cytosol)
   Genes: MYCRHN_RS18520 and MYCRHN_RS18535 and MYCRHN_RS08585 and MYCRHN_RS30340 and MYCRHN_RS29510

Cysteine Metabolism
1. Sulfate adenyltransferase
   H2O + ATP + GTP + Sulfate <-> Phosphate + PPi + GDP + H+ + APS  (cytosol)
   Genes: MYCRHN_RS18400 and MYCRHN_RS18395 and MYCRHN_RS06920 and MYCRHN_RS06915
2. O3-acetyl-L-serine:thiosulfate 2-amino-2-carboxyethyltransferase (reducing, L-cysteine-forming), EC 2.5.1.47, 2.5.1.49
   H2S2O3 + O-Acetyl-L-serine + trdrd -> Acetate + H+ + Sulfite + L-Cysteine + trdox  (cytosol)
   Genes: MYCRHN_RS13630 and MYCRHN_RS02745

(aminomethyl)phosphonate degradation
1. diphosphate phosphohydrolase, EC 3.6.1.1
   H2O + PPi -> 2 Phosphate + H+  (cytosol)
   Genes: MYCRHN_RS10665

Tyrosine metabolism
1. 5-Oxopent-3-ene-1,2,5-tricarboxylate carboxy-lyase, EC 4.1.1.68
   H+ + 5-Carboxy-2-oxohept-3-enedioate -> CO2 + 2-Hydroxyhepta-2,4-dienedioate  (cytosol)
   Genes: MYCRHN_RS28885
2. rxn02885, EC 5.3.2.M1, 5.3.3.-
   2-Hydroxyhepta-2,4-dienedioate -> 2-Oxohept-3-enedioate  (cytosol)
   Genes: MYCRHN_RS28885

Methionine Metabolism
1. L-Serine hydro-lyase (adding homocysteine), EC 4.2.1.22
   L-Serine + Homocysteine <-> H2O + Cystathionine  (cytosol)
   Genes: MYCRHN_RS17105

Transport, extracellular
1. Na+/Proline-L symporter
   L-Proline [extracellular space] + Na+ [extracellular space] <-> L-Proline [cytosol] + Na+ [cytosol]
   Genes: MYCRHN_RS05680
2. calcium transport in/out via proton antiporter, EC 2.A.19.-.-
   Ca2+ [extracellular space] + H+ [cytosol] -> Ca2+ [cytosol] + H+ [extracellular space]

Amino acids and related molecules
1. D-O-Phosphoserine phosphohydrolase, EC 3.1.3.3
   H2O + D-O-Phosphoserine -> Phosphate + D-Serine  (cytosol)
   Genes: MYCRHN_RS08110

Polycyclic aromatic hydrocarbon degradation
1. 1-hydroxy-2-naphthoate,NADH:oxygen oxidoreductase (2-hydroxylating, decarboxylating), EC 1.14.13.1, 1.14.13.135
   NADH + O2 + 2 H+ + 1-Hydroxy-2-naphthoate -> H2O + NAD + CO2 + 1,2-Naphthalenediol  (cytosol)
   Genes: MYCRHN_RS23415

Transport, Vacuolar
1. H2Ot5
   H2O [cytosol] -> H2O [extracellular space]
2. L-lysine transport out via proton antiport reversible
   L-Lysine [cytosol] + H+ [extracellular space] <-> L-Lysine [extracellular space] + H+ [cytosol]
   Genes: MYCRHN_RS07120

Purine and Pyrimidine Biosynthesis
1. dihydroorotic acid (menaquinone-8), EC 1.3.3.1
   S-Dihydroorotate + Menaquinone 8 -> Orotate + Menaquinol 8  (cytosol)
   Genes: MYCRHN_RS25065

Cyanoamino acid metabolism
1. (5-Glutamyl)-peptide:amino-acid 5-glutamyltransferase, EC 2.3.2.2
   L-Glutamate + L-3-Cyanoalanine <-> H2O + gamma-Glutamyl-beta-cyanoalanine  (cytosol)
   Genes: MYCRHN_RS11865 and MYCRHN_RS26070

Vitamin B12 metabolism
1. Precorrin 3A + Oxygen <=> Precorrin 3B
   0.5 O2 + H+ + Precorrin 3A <-> Precorrin 3B  (cytosol)
   Genes: MYCRHN_RS24785

Teichoic acid biosynthesis
1. trans-hexaprenyltranstransferase, EC 2.5.1.-, 2.5.1.30
   Isopentenyldiphosphate + all-trans-Hexaprenyl diphosphate -> PPi + H+ + all-trans-Heptaprenyl diphosphate  (cytosol)
   Genes: MYCRHN_RS04935

superpathway of phospholipid biosynthesis I (bacteria)
1. acyl-CoA:sn-glycerol-3-phosphate 1-O-acyltransferase, EC 2.3.1.15
   Glycerol-3-phosphate + strcoa -> CoA + 1-octadecanoyl-sn-glycerol 3-phosphate  (cytosol)
   Genes: MYCRHN_RS20005

Peptidoglycan Metabolism
1. Undecaprenyl-diphospho-N-acetylmuramoyl-(N-acetylglucosamine)-, EC 6.3.1.2
   ATP + NH3 + Undecaprenyl-diphospho-N-acetylmuramoyl-(N-acetylglucosamine)-L-alanyl-D-glutamyl-L-lysyl-D-alanyl-D-alanine -> ADP + Phosphate + H+ + Undecaprenyl-diphospho-N-acetylmuramoyl-(N-acetylglucosamine)-L-alanyl-D-glutaminyl-L-lysyl-D-alanyl-D-alanine  (cytosol)
   Genes: MYCRHN_RS10210 and MYCRHN_RS21805 and MYCRHN_RS20950 and MYCRHN_RS21830

Aminobenzoate degradation
1. Acylamide aminohydrolase, EC 3.5.1.4
   H2O + Benzamide -> NH3 + Benzoate  (cytosol)
   Genes: MYCRHN_RS05690

Transport, Outer Membrane Porin
1. FE3t4
   fe3 [extracellular space] -> fe3 [cytosol]
   Genes: MYCRHN_RS05820 and MYCRHN_RS05825
2. Potassium uptake, EC 1.A.1.-.-
   K+ [extracellular space] <-> K+ [cytosol]
   Genes: MYCRHN_RS26740 and MYCRHN_RS01080

L-idonate degradation
1. D-Gluconate:NADP+ 5-oxidoreductase, EC 1.1.1.69
   NADP + GLCN <-> NADPH + H+ + 5-Dehydrogluconate  (cytosol)
   Genes: MYCRHN_RS19580

superoxide radicals degradation
1. Superoxide:superoxide oxidoreductase, EC 1.15.1.1
   2 H+ + 2 O2- -> O2 + H2O2  (cytosol)
   Genes: MYCRHN_RS07180 and MYCRHN_RS06070

superpathway of chorismate metabolism
1. GTP 7,8-8,9-dihydrolase, EC 3.5.4.16
   H2O + GTP -> Formate + H+ + 7,8-Dihydroneopterin 3'-triphosphate  (cytosol)
   Genes: MYCRHN_RS00900 and MYCRHN_RS10720
2. 1,4-dihydroxy-2-naphthoate octaprenyltransferase, EC 2.5.1.74
   1-4-Dihydroxy-2-naphthoate + Farnesylfarnesylgeraniol -> CO2 + PPi + 2-Demethylmenaquinol 8  (cytosol)

choline-O-sulfate degradation
1. Choline sulfate sulfohydrolase, EC 3.1.6.6
   H2O + Choline sulfate -> Sulfate + H+ + Choline  (cytosol)
   Genes: MYCRHN_RS03970

Lysine degradation
1. 6-Amino-2-oxohexanoate cyclation
   2-Oxo-6-aminocaproate -> H2O + H+ + delta1-Piperideine-2-carboxylate  (cytosol)
2. Butanoyl-CoA:(acceptor) 2,3-oxidoreductase, EC 1.3.1.44, 1.3.8.1
   NADH + H+ + Crotonyl-CoA -> NAD + Butyryl-CoA  (cytosol)
   Genes: (MYCRHN_RS01110 and MYCRHN_RS07030 and MYCRHN_RS19330 and MYCRHN_RS22635 and MYCRHN_RS07445 and MYCRHN_RS07895 and MYCRHN_RS13285 and MYCRHN_RS19355 and MYCRHN_RS11405 and MYCRHN_RS11065 and MYCRHN_RS08330 and MYCRHN_RS01030 and MYCRHN_RS26535 and MYCRHN_RS19305 and MYCRHN_RS17505) or (MYCRHN_RS02115 and MYCRHN_RS20320 and MYCRHN_RS19265 and MYCRHN_RS30370 and MYCRHN_RS29700 and MYCRHN_RS30135 and MYCRHN_RS07865 and MYCRHN_RS00600 and MYCRHN_RS00560 and MYCRHN_RS07475 and MYCRHN_RS20720 and MYCRHN_RS30140 and MYCRHN_RS19575 and MYCRHN_RS30315 and MYCRHN_RS11070 and MYCRHN_RS20315 and MYCRHN_RS25135 and MYCRHN_RS07400 and MYCRHN_RS23080 and MYCRHN_RS29685 and MYCRHN_RS28475 and MYCRHN_RS30310 and MYCRHN_RS23075 and MYCRHN_RS00655 and MYCRHN_RS00735 and MYCRHN_RS21410 and MYCRHN_RS14715 and MYCRHN_RS30325 and MYCRHN_RS28480 and MYCRHN_RS11060)

Citric Acid Cycle
1. fumarate reductase, EC 1.3.99.1
   Fumarate + Menaquinol 8 <-> Succinate + Menaquinone 8  (cytosol)
   Genes: (MYCRHN_RS02455 and MYCRHN_RS07215 and MYCRHN_RS00870 and MYCRHN_RS15345) or (MYCRHN_RS02445 and MYCRHN_RS02450) or (MYCRHN_RS02455 and MYCRHN_RS02460 and MYCRHN_RS07215 and MYCRHN_RS00870 and MYCRHN_RS00865 and MYCRHN_RS15345 and MYCRHN_RS07220)
2. fumarate reductase, EC 1.3.99.1
   Fumarate + 2-Demethylmenaquinol 8 <-> Succinate + 2-Demethylmenaquinone 8  (cytosol)
   Genes: (MYCRHN_RS02455 and MYCRHN_RS07215 and MYCRHN_RS00870 and MYCRHN_RS15345) or (MYCRHN_RS02450 and MYCRHN_RS02445) or (MYCRHN_RS02455 and MYCRHN_RS02460 and MYCRHN_RS07215 and MYCRHN_RS00870 and MYCRHN_RS00865 and MYCRHN_RS15345 and MYCRHN_RS07220)

Dioxin degradation
1. salicylate,NADH:oxygen oxidoreductase (1-hydroxylating, decarboxylating), EC 1.14.13.1
   NADH + O2 + 2 H+ + SALC -> H2O + NAD + CO2 + Catechol  (cytosol)
   Genes: MYCRHN_RS23415

Oxidoreduction of electron transfer metabolites
1. NADH dehydrogenase (ubiquinone-8 & 3.5 protons), EC 1.6.5.3
   NADH [cytosol] + 4.5 H+ [cytosol] + Ubiquinone-8 [cytosol] <-> NAD [cytosol] + 3.5 H+ [extracellular space] + Ubiquinol-8 [cytosol]
   Genes: MYCRHN_RS19530 or (MYCRHN_RS01245 and MYCRHN_RS13685 and MYCRHN_RS01260 and MYCRHN_RS01230 and MYCRHN_RS01210 and MYCRHN_RS01220 and MYCRHN_RS01225 and MYCRHN_RS01270 and MYCRHN_RS01240 and MYCRHN_RS01235 and MYCRHN_RS01255 and MYCRHN_RS01215 and MYCRHN_RS01250 and MYCRHN_RS01265 and MYCRHN_RS01205)

rubber biosynthesis
1. Farnesyl diphosphate:Isopentenyl diphosphate farnesyl cistransferase, EC 2.5.1.-
   Isopentenyldiphosphate + Farnesyldiphosphate -> PPi + H+ + trans,trans,cis-Geranylgeranyl diphosphate  (cytosol)
   Genes: MYCRHN_RS03355

Alanine and Aspartate Metabolism
1. D-Amino acid dehydrogenase, EC 1.4.99.1
   H2O + FAD + H+ + D-Alanine <-> NH3 + Pyruvate + FADH2  (cytosol)
   Genes: MYCRHN_RS01005 and MYCRHN_RS11365

Lipids
1. acyl-CoA dehydrogenase (hexadecanoyl-CoA)
   NADH + H+ + (2E)-Hexadecenoyl-CoA -> NAD + Palmitoyl-CoA  (cytosol)
   Genes: MYCRHN_RS01110 and MYCRHN_RS19330 and MYCRHN_RS07030 and MYCRHN_RS22635 and MYCRHN_RS01030 and MYCRHN_RS07445 and MYCRHN_RS07895 and MYCRHN_RS19355 and MYCRHN_RS13285 and MYCRHN_RS11405 and MYCRHN_RS08330 and MYCRHN_RS11065 and MYCRHN_RS26535 and MYCRHN_RS19305 and MYCRHN_RS17505

heterolactic fermentation
1. rxn11040, EC 1.1.1.343, 1.1.1.44
   NAD + 6-Phospho-D-gluconate <-> NADH + CO2 + D-Ribulose5-phosphate  (cytosol)
   Genes: MYCRHN_RS23520 and MYCRHN_RS16715 and MYCRHN_RS08925

ATP biosynthesis
1. F(1)-ATPase, EC 3.6.3.14, 7.1.2.2
   ADP [cytosol] + Phosphate [cytosol] + 4 H+ [extracellular space] <-> H2O [cytosol] + ATP [cytosol] + 3 H+ [cytosol]
   Genes: MYCRHN_RS18670 and MYCRHN_RS18665 and MYCRHN_RS18680 and MYCRHN_RS18660 and MYCRHN_RS18675 and MYCRHN_RS18640

adenosylcobalamin biosynthesis II (aerobic)
1. S-adenosyl-L-methionine:uroporphyrinogen-III C-methyltransferase, EC 2.1.1.107
   S-Adenosyl-L-methionine + UroporphyrinogenIII <-> S-Adenosyl-homocysteine + H+ + Precorrin 1  (cytosol)
   Genes: MYCRHN_RS05405 and MYCRHN_RS27735
2. S-adenosyl-L-methionine:precorrin-1 C-methyltransferase, EC 2.1.1.107
   S-Adenosyl-L-methionine + Precorrin 1 <-> S-Adenosyl-homocysteine + Precorrin 2  (cytosol)
   Genes: MYCRHN_RS05405 and MYCRHN_RS27735

Butanoate metabolism
1. (R)-Malate:NAD+ oxidoreductase (decarboxylating), EC 1.1.1.83
   NAD + D-Malate -> NADH + CO2 + Pyruvate  (cytosol)
   Genes: MYCRHN_RS04025
2. Acetoacetate:CoA ligase (AMP-forming), EC 6.2.1.16
   ATP + CoA + Acetoacetate -> PPi + AMP + H+ + Acetoacetyl-CoA  (cytosol)
   Genes: (MYCRHN_RS20310 and MYCRHN_RS11025 and MYCRHN_RS13055 and MYCRHN_RS17895 and MYCRHN_RS14710) or (MYCRHN_RS19760 and MYCRHN_RS23175 and MYCRHN_RS03980 and MYCRHN_RS19200 and MYCRHN_RS23115 and MYCRHN_RS04880 and MYCRHN_RS31195 and MYCRHN_RS13215 and MYCRHN_RS07490 and MYCRHN_RS30105 and MYCRHN_RS17845 and MYCRHN_RS11345 and MYCRHN_RS26710 and MYCRHN_RS29675 and MYCRHN_RS16550 and MYCRHN_RS29665 and MYCRHN_RS22980 and MYCRHN_RS11400 and MYCRHN_RS14710 and MYCRHN_RS29600 and MYCRHN_RS30040 and MYCRHN_RS25215 and MYCRHN_RS06845 and MYCRHN_RS18960 and MYCRHN_RS04610 and MYCRHN_RS01325 and MYCRHN_RS07340 and MYCRHN_RS19750 and MYCRHN_RS06505 and MYCRHN_RS07800 and MYCRHN_RS05670 and MYCRHN_RS14765 and MYCRHN_RS20715 and MYCRHN_RS28275 and MYCRHN_RS13055 and MYCRHN_RS00725 and MYCRHN_RS13225 and MYCRHN_RS05060 and MYCRHN_RS17895 and MYCRHN_RS30305 and MYCRHN_RS29670 and MYCRHN_RS24195 and MYCRHN_RS12775 and MYCRHN_RS20310 and MYCRHN_RS05130 and MYCRHN_RS25140 and MYCRHN_RS29520 and MYCRHN_RS01435 and MYCRHN_RS01310 and MYCRHN_RS22015 and MYCRHN_RS30230 and MYCRHN_RS24305 and MYCRHN_RS11075 and MYCRHN_RS23045 and MYCRHN_RS07050)

D-Alanine metabolism
1. alanine racemase, EC 5.1.1.1
   L-Alanine <-> D-Alanine  (cytosol)
   Genes: MYCRHN_RS02895
2. D-AlanineD-Alanine ligase (ADP-forming), EC 6.3.2.4
   ATP + 2 D-Alanine -> ADP + Phosphate + H+ + Ala-Ala  (cytosol)

catechol degradation to beta-ketoadipate
1. 5-oxo-2,5-dihydrofuran-2-acetate delta3-delat2-isomerase, EC 5.3.3.4
   Muconolactone <-> 3-oxoadipate-enol-lactone  (cytosol)
   Genes: MYCRHN_RS08530

aerobic respiration I (cytochrome c)
1. dihydronicotinamide adenine dinucleotide-coenzyme Q reductase, EC 1.6.5.2, 1.6.5.3, 1.6.5.9
   NADH + H+ + Ubiquinone-8 -> NAD + Ubiquinol-8  (cytosol)
   Genes: MYCRHN_RS16515 and MYCRHN_RS08515 and MYCRHN_RS16505 and MYCRHN_RS29790 and MYCRHN_RS30115 and MYCRHN_RS23575 and MYCRHN_RS23255
2. fumarate reductase complex (i.e. FRD, involved in anaerobic respiration, repressed in aerobic respiration), EC 1.3.5.1, 1.3.99.1
   Succinate + Ubiquinone-8 <-> Fumarate + Ubiquinol-8  (cytosol)
   Genes: (MYCRHN_RS02455 and MYCRHN_RS07215 and MYCRHN_RS00870 and MYCRHN_RS15345) or (MYCRHN_RS02450 and MYCRHN_RS02445) or (MYCRHN_RS02455 and MYCRHN_RS02460 and MYCRHN_RS07215 and MYCRHN_RS00870 and MYCRHN_RS00865 and MYCRHN_RS15345 and MYCRHN_RS07220)

acetoin degradation
1. acetyl-CoA:acetoin O-acetyltransferase, EC 2.3.1.190
   NAD + CoA + ACTN <-> NADH + Acetyl-CoA + H+ + Acetaldehyde  (cytosol)
   Genes: MYCRHN_RS00685 and MYCRHN_RS23095 and MYCRHN_RS23100

ophiobolin F biosynthesis
1. geranylgeranyl-diphosphate:isopentenyl-diphosphate transtransferase, EC 2.5.1.81
   Isopentenyldiphosphate + Geranylgeranyl diphosphate -> PPi + H+ + pendp  (cytosol)
   Genes: MYCRHN_RS04935

Synthesis and degradation of ketone bodies
1. (R)-3-Hydroxybutanoate:NAD+ oxidoreductase, EC 1.1.1.30
   NAD + (R)-3-Hydroxybutanoate <-> NADH + H+ + Acetoacetate  (cytosol)
   Genes: MYCRHN_RS11020
2. (S)-3-hydroxy-3-methylglutaryl-CoA acetoacetate-lyase (acetyl-CoA-forming), EC 4.1.3.4
   HMG-CoA <-> Acetyl-CoA + Acetoacetate  (cytosol)
   Genes: MYCRHN_RS19940 and MYCRHN_RS01160

enterobacterial common antigen biosynthesis
1. UDP-N-acetyl-D-glucosamine:undecaprenyl-phosphate N-acetyl-D-glucosamine phosphotransferase, EC 2.7.8.33
   UDP-N-acetylglucosamine + Undecaprenylphosphate <-> UMP + Undecaprenyl diphospho N-acetyl-glucosamine  (cytosol)
   Genes: MYCRHN_RS18635

L-carnitine degradation I
1. Carnityl-CoA dehydratse, EC 4.2.1.-, 4.2.1.149
   Carnitinyl-CoA <-> H2O + crotonobetainyl-CoA  (cytosol)
   Genes: MYCRHN_RS20590

Quinone Biosynthesis
1. PPTT, EC 2.5.1.-, 2.5.1.33
   Isopentenyldiphosphate + pendp -> PPi + H+ + all-trans-Hexaprenyl diphosphate  (cytosol)
   Genes: MYCRHN_RS04935

L-methionine salvage from L-homocysteine
1. S-methylmethionine homocysteine transmethylase, EC 2.1.1.10
   Homocysteine + S-Methyl-L-methionine <-> 2 L-Methionine + H+  (cytosol)
   Genes: MYCRHN_RS21540

pyruvate fermentation to hexanol (engineered)
1. trans-2-hexenoyl-CoA  reductase (NAD+), EC 1.3.1.44
   NADH + H+ + (2E)-Hexenoyl-CoA -> NAD + Hexanoyl-CoA  (cytosol)
   Genes: MYCRHN_RS01110 and MYCRHN_RS19330 and MYCRHN_RS07030 and MYCRHN_RS22635 and MYCRHN_RS01030 and MYCRHN_RS07445 and MYCRHN_RS07895 and MYCRHN_RS19355 and MYCRHN_RS13285 and MYCRHN_RS11065 and MYCRHN_RS08330 and MYCRHN_RS11405 and MYCRHN_RS26535 and MYCRHN_RS19305 and MYCRHN_RS17505

pyruvate to cytochrome bo oxidase electron transfer
1. pyruvic (cytochrome b1) dehydrogenase, EC 1.2.2.2, 1.2.5.1
   H2O + Pyruvate + Ubiquinone-8 -> CO2 + Acetate + Ubiquinol-8  (cytosol)
   Genes: MYCRHN_RS29370

long-chain fatty acid activation
1. acyl-coenzyme A ligase, EC 6.2.1.3
   ATP + CoA + ocdca -> PPi + AMP + H+ + strcoa  (cytosol)
   Genes: MYCRHN_RS19760 and MYCRHN_RS23175 and MYCRHN_RS03980 and MYCRHN_RS23115 and MYCRHN_RS19200 and MYCRHN_RS04880 and MYCRHN_RS13215 and MYCRHN_RS07490 and MYCRHN_RS30105 and MYCRHN_RS17845 and MYCRHN_RS11345 and MYCRHN_RS26710 and MYCRHN_RS29675 and MYCRHN_RS16550 and MYCRHN_RS29665 and MYCRHN_RS22980 and MYCRHN_RS11400 and MYCRHN_RS14710 and MYCRHN_RS29600 and MYCRHN_RS30040 and MYCRHN_RS22015 and MYCRHN_RS25215 and MYCRHN_RS06845 and MYCRHN_RS04610 and MYCRHN_RS01325 and MYCRHN_RS18960 and MYCRHN_RS07340 and MYCRHN_RS19750 and MYCRHN_RS06505 and MYCRHN_RS07800 and MYCRHN_RS05670 and MYCRHN_RS14765 and MYCRHN_RS20715 and MYCRHN_RS28275 and MYCRHN_RS00725 and MYCRHN_RS13055 and MYCRHN_RS13225 and MYCRHN_RS05060 and MYCRHN_RS17895 and MYCRHN_RS30305 and MYCRHN_RS29670 and MYCRHN_RS24195 and MYCRHN_RS12775 and MYCRHN_RS20310 and MYCRHN_RS05130 and MYCRHN_RS25140 and MYCRHN_RS29520 and MYCRHN_RS01435 and MYCRHN_RS01310 and MYCRHN_RS31195 and MYCRHN_RS30230 and MYCRHN_RS24305 and MYCRHN_RS11075 and MYCRHN_RS23045 and MYCRHN_RS07050
2. acyl-coenzyme A ligase, EC 6.2.1.3
   ATP + CoA + Myristic acid -> PPi + AMP + H+ + Myristoyl-CoA  (cytosol)
   Genes: MYCRHN_RS19760 and MYCRHN_RS23175 and MYCRHN_RS23115 and MYCRHN_RS30230 and MYCRHN_RS03980 and MYCRHN_RS04880 and MYCRHN_RS07490 and MYCRHN_RS13215 and MYCRHN_RS30105 and MYCRHN_RS17845 and MYCRHN_RS11345 and MYCRHN_RS29675 and MYCRHN_RS26710 and MYCRHN_RS16550 and MYCRHN_RS29665 and MYCRHN_RS22980 and MYCRHN_RS11400 and MYCRHN_RS14710 and MYCRHN_RS29600 and MYCRHN_RS30040 and MYCRHN_RS22015 and MYCRHN_RS25215 and MYCRHN_RS06845 and MYCRHN_RS18960 and MYCRHN_RS01325 and MYCRHN_RS04610 and MYCRHN_RS07340 and MYCRHN_RS19750 and MYCRHN_RS06505 and MYCRHN_RS07800 and MYCRHN_RS05670 and MYCRHN_RS14765 and MYCRHN_RS20715 and MYCRHN_RS28275 and MYCRHN_RS00725 and MYCRHN_RS13055 and MYCRHN_RS13225 and MYCRHN_RS23045 and MYCRHN_RS05060 and MYCRHN_RS17895 and MYCRHN_RS30305 and MYCRHN_RS29670 and MYCRHN_RS24195 and MYCRHN_RS12775 and MYCRHN_RS20310 and MYCRHN_RS05130 and MYCRHN_RS25140 and MYCRHN_RS01435 and MYCRHN_RS01310 and MYCRHN_RS31195 and MYCRHN_RS29520 and MYCRHN_RS24305 and MYCRHN_RS11075 and MYCRHN_RS19200 and MYCRHN_RS07050

L-valine degradation I
1. isobutyryl-CoA dehydrogenase, EC 1.3.8.-
   FADH2 + Methacrylyl-CoA -> FAD + H+ + Isobutyryl-CoA  (cytosol)
   Genes: MYCRHN_RS03135 or MYCRHN_RS01115

Valine, leucine, and isoleucine metabolism
1. 3-Hydroxy-2-methylpropanoate:NAD+ oxidoreductase, EC 1.1.1.31
   NAD + 3-Hydroxyisobutyrate <-> NADH + H+ + 3-Oxo-2-methylpropanoate  (cytosol)
   Genes: (MYCRHN_RS19250 and MYCRHN_RS11815 and MYCRHN_RS11510 and MYCRHN_RS03140) or (MYCRHN_RS05760 and MYCRHN_RS12770)
2. 3-isopropylmalate dehydrogenase
   NAD + 2-Isopropylmalate -> NADH + CO2 + 4MOP  (cytosol)

Central Metabolism
1. 2-oxoglutarate synthase (rev), EC 1.2.7.3
   CO2 + H+ + Succinyl-CoA + Reducedferredoxin <-> CoA + 2-Oxoglutarate + Oxidizedferredoxin  (cytosol)
   Genes: MYCRHN_RS20450 or MYCRHN_RS20455

Carbon fixation pathways in prokaryotes
1. Succinate:(acceptor) oxidoreductase, EC 1.3.99.1
   Fumarate + FADH2 -> FAD + Succinate + H+  (cytosol)
   Genes: MYCRHN_RS02445 or MYCRHN_RS02450 or (MYCRHN_RS02455 and MYCRHN_RS02460 and MYCRHN_RS07215 and MYCRHN_RS00870 and MYCRHN_RS00865 and MYCRHN_RS15345 and MYCRHN_RS07220)

superpathway of cytosolic glycolysis (plants), pyruvate dehydrogenase and TCA cycle
1. 2-Oxoglutarate dehydrogenase complex, EC 1.2.1.M9, 1.2.4.2, 1.8.1.4
   NAD + CoA + 2-Oxoglutarate <-> NADH + CO2 + Succinyl-CoA  (cytosol)
   Genes: MYCRHN_RS18095 or MYCRHN_RS18095

Channel-type facilitator
1. potassium transport out via proton antiport, EC 2.A.37.-.-
   H+ [extracellular space] + K+ [cytosol] <-> H+ [cytosol] + K+ [extracellular space]
   Genes: MYCRHN_RS27085 and MYCRHN_RS09250 and MYCRHN_RS27080

Styrene degradation
1. AMID5, EC 3.5.1.4
   H2O + Acrylamide -> NH3 + Acrylate  (cytosol)
   Genes: MYCRHN_RS05690

Carbohydrates and related molecules
1. (R,R)-tartrate carboxy-lyase (D-glycerate-forming), EC 4.1.1.73
   H+ + Tartrate -> CO2 + Glycerate  (cytosol)
   Genes: MYCRHN_RS04025

trehalose biosynthesis I
1. UDPglucose:D-glucose-6-phosphate 1-alpha-D-glucosyltransferase, EC 2.4.1.15
   UDP-glucose + D-glucose-6-phosphate <-> UDP + Trehalose 6-phosphate  (cytosol)
   Genes: MYCRHN_RS11475

Inositol Metabolism
1. rxn03931, EC 3.7.1.-
   H2O + DKDI -> H+ + DKH  (cytosol)
   Genes: MYCRHN_RS20265

Nucleotide Metabolism
1. adenylate kinase (Inorganic triphosphate)
   AMP + Triphosphate <-> ADP + PPi  (cytosol)
   Genes: MYCRHN_RS03215 and MYCRHN_RS14575

arsenic detoxification (mammals)
1. arsenite transporter via uniport
   Arsenite [cytosol] <-> Arsenite [extracellular space]
   Genes: MYCRHN_RS10890

superpathway of histidine, purine, and pyrimidine biosynthesis
1. (S)-dihydroorotate:quinone oxidoreductase, EC 1.3.3.1, 1.3.5.2
   S-Dihydroorotate + Ubiquinone-8 -> Orotate + Ubiquinol-8  (cytosol)
   Genes: MYCRHN_RS25065

Tryptophan metabolism
1. Indole-3-acetamide amidohydrolase, EC 3.5.1.4
   H2O + Indole-3-acetamide -> NH3 + Indoleacetate  (cytosol)
   Genes: MYCRHN_RS05690

Respiration
1. Ferredoxin:NADP+ oxidoreductase, EC 1.18.1.2
   NADP + H+ + Reducedferredoxin <-> NADPH + Oxidizedferredoxin  (cytosol)
   Genes: MYCRHN_RS12930 and MYCRHN_RS01090

sedoheptulose bisphosphate bypass
1. ATP:Sedoheptulose 7-phosphate 1-phosphotransferase, EC 2.7.1.11
   ATP + Sedoheptulose7-phosphate <-> ADP + H+ + Sedoheptulose 1,7-bisphosphate  (cytosol)
   Genes: MYCRHN_RS28980

Alternate Carbon
1. S-adenosyl-L-methionine:(E)-prop-1-ene-1,2,3-tricarboxylate 2'-O-methyltransferase, EC 2.1.1.144
   S-Adenosyl-L-methionine + trans-Aconitate <-> S-Adenosyl-homocysteine + (E)-3-(Methoxycarbonyl)pent-2-enedioate  (cytosol)
   Genes: MYCRHN_RS06925

superpathway of purine nucleotides de novo biosynthesis II
1. glycinamide ribonucleotide transformylase, EC 2.1.2.-
   ATP + Formate + GAR -> ADP + Phosphate + H+ + N-Formyl-GAR  (cytosol)
   Genes: MYCRHN_RS11715 and MYCRHN_RS06385

pentose phosphate pathway (oxidative branch) I
1. D-glucose-6-phosphate:NADP+ 1-oxidoreductase, EC 1.1.1.363, 1.1.1.49
   NADP + D-glucose-6-phosphate <-> NADPH + H+ + 6-phospho-D-glucono-1-5-lactone  (cytosol)
   Genes: MYCRHN_RS25955 and MYCRHN_RS16720

Fatty acid activation
1. fatty-acid--CoA ligase (octadecenoate)
   ATP + CoA + octadecenoate -> PPi + AMP + Octadecenoyl-CoA  (cytosol)
   Genes: MYCRHN_RS19760 and MYCRHN_RS23175 and MYCRHN_RS23115 and MYCRHN_RS30230 and MYCRHN_RS03980 and MYCRHN_RS04880 and MYCRHN_RS31195 and MYCRHN_RS13215 and MYCRHN_RS07490 and MYCRHN_RS30105 and MYCRHN_RS17845 and MYCRHN_RS11345 and MYCRHN_RS29675 and MYCRHN_RS26710 and MYCRHN_RS16550 and MYCRHN_RS29665 and MYCRHN_RS22980 and MYCRHN_RS11400 and MYCRHN_RS14710 and MYCRHN_RS29600 and MYCRHN_RS30040 and MYCRHN_RS25215 and MYCRHN_RS06845 and MYCRHN_RS18960 and MYCRHN_RS04610 and MYCRHN_RS01325 and MYCRHN_RS07340 and MYCRHN_RS19750 and MYCRHN_RS06505 and MYCRHN_RS07800 and MYCRHN_RS05670 and MYCRHN_RS14765 and MYCRHN_RS20715 and MYCRHN_RS28275 and MYCRHN_RS13055 and MYCRHN_RS00725 and MYCRHN_RS13225 and MYCRHN_RS23045 and MYCRHN_RS05060 and MYCRHN_RS17895 and MYCRHN_RS30305 and MYCRHN_RS29670 and MYCRHN_RS24195 and MYCRHN_RS12775 and MYCRHN_RS20310 and MYCRHN_RS05130 and MYCRHN_RS25140 and MYCRHN_RS01435 and MYCRHN_RS01310 and MYCRHN_RS22015 and MYCRHN_RS29520 and MYCRHN_RS24305 and MYCRHN_RS11075 and MYCRHN_RS19200 and MYCRHN_RS07050

poly(ribitol phosphate) wall teichoic acid biosynthesis I (B. subtilis)
1. UDP-N-acetyl-D-mannosamine:N-acetyl-beta-D-glucosaminyldiphosphoundecaprenol beta-1,4-N-acetylmannosaminyltransferase, EC 2.4.1.187
   UDP-N-acetyl-D-mannosamine + Undecaprenyl diphospho N-acetyl-glucosamine -> UDP + N-Acetyl-beta-D-mannosaminyl-1,4-N-acetyl-D- glucosaminyldiphosphoundecaprenol  (cytosol)

Threonine and Lysine Metabolism
1. diaminopimelate dehydrogenase
   NADPH + NH3 + 2 H+ + tetrahydrodipicolinate -> NADP + meso-2,6-Diaminopimelate  (cytosol)

Fatty acid synthesis
1. b-ketoacyl synthetase (n-C18:1)
   15 NADPH + Acetyl-CoA + 22 H+ + 8 Malonyl-CoA -> 7 H2O + 15 NADP + 9 CoA + 8 CO2 + octadecenoate  (cytosol)

L-lysine biosynthesis I
1. L-Aspartate-4-semialdehyde hydro-lyase (adding pyruvate and cyclizing), EC 4.2.1.52
   Pyruvate + L-Aspartate4-semialdehyde -> 2 H2O + H+ + Dihydrodipicolinate  (cytosol)